One subsystem of AGORA2 Parabacteroides sp D25, a genome-scale metabolic model of Parabacteroides sp D25, version 2.01: 5 reactions and 9 genes.
Reactions are grouped by the subsystem they have in other AGORA2 strains.

1. Myo-Inositol 1-Phosphatase, EC 3.1.3.25
   H2O + 1D-myo-inositol 1-phosphate(2-) -> myo-inositol + phosphate  (cytoplasm)
   Genes: HMPREF0999_RS16495

2. inositol 2 dehydrogenase, EC 1.1.1.18
   myo-inositol + NAD+ -> 2-Inosose + H+ + NADH  (cytoplasm)
   Genes: HMPREF0999_RS16600 or HMPREF0999_RS16615 or HMPREF0999_RS09665 or HMPREF0999_RS09810 or HMPREF0999_RS08970 or HMPREF0999_RS16710

3. 2-Inosose dehydratase, EC 4.2.1.44
   2-Inosose -> D-2,3-Diketo 4-deoxy-epi-inositol + H2O  (cytoplasm)
   Genes: HMPREF0999_RS09805 or HMPREF0999_RS13255

4. Myo-Inositol 3-Phosphatase, EC 3.1.3.25
   H2O + 1D-myo-inositol 3-phosphate(2-) -> myo-inositol + phosphate  (cytoplasm)
   Genes: HMPREF0999_RS16495

5. Myo-Inositol 4-Phosphatase, EC 3.1.3.25
   H2O + 1D-myo-inositol 4-phosphate(2-) -> myo-inositol + phosphate  (cytoplasm)
   Genes: HMPREF0999_RS16495

Subsystem: Inositol phosphate metabolism